525897.5 (emmamglass/ProbioticsAndWomensHealth): Glycerolipid metabolism
Organism: Desulfomicrobium baculatum DSM 4028
7 reactions and 7 genes.
The model file names no subsystems; reactions are grouped by the subsystem or pathway that their identifiers have in BiGG, VMH, KEGG or MetaCyc, so a group may be only a fragment of its pathway.
Identifiers like dba:Dbac_1434 are KEGG genes, often of other species, which seem to stand in for this genome's matching genes.

1. ATP:glycerol 3-phosphotransferase, EC 2.7.1.30
   Glycerol + ATP <=> Glycerol-3-phosphate + ADP + H+  (cytosol)
   Genes: dba:Dbac_1434

2. Triacylglycerol acylhydrolase, EC 3.1.1.3
   Triglyceride + H2O <=> 1,2-Diacyl-sn-glycerol + Fatty acid + H+  (cytosol)
   Genes: cgy:CGLY_13220 or dvm:DvMF_0506

3. Phosphatidylglycerol:Membrane-Derived-Oligosaccharide-D-Glucose Glycerophosphotransferase, EC 2.7.8.20
   Phosphatidylglycerol + Diglucosyl-diacylglycerol <=> Glycerophosphoglycoglycerolipid + 1,2-Diacyl-sn-glycerol  (cytosol)
   Genes: pswu:SY83_20815

4. Diacylglycerol Acylhydrolase, EC 3.1.1.3, 3.1.1.79
   1,2-Diacyl-sn-glycerol + H2O <=> Carboxylic acid + Glyceride + H+  (cytosol)
   Genes: cgy:CGLY_13220 or dvm:DvMF_0506

5. ATP:1,2-diacylglycerol 3-phosphotransferase, EC 2.7.1.107
   ATP + 1,2-Diacyl-sn-glycerol <=> ADP + H+ + 1,2-diacyl-sn-glycerol 3-phosphate  (cytosol)
   Genes: aal:EP13_09245

6. UDPglucose:1,2-diacylglycerol 3-D-glucosyltransferase, EC 2.4.1.157, 2.4.1.336
   UDP-glucose + 1,2-Diacyl-sn-glycerol <=> Glcbeta1->3acyl2Gro + UDP  (cytosol)
   Genes: nsh:GXM_06611

7. D-Glyceraldehyde:Nad+ Oxidoreductase, EC 1.2.1.3
   H2O + NAD + D-Glyceraldehyde => NADH + 2 H+ + Glycerate  (cytosol)
   Genes: sld:T261_0279